One subsystem of iEZ481_Citrate-MOPS (JuBiotech/Supplement_to_Heinzel_et_al._MaxEnt_2024), a genome-scale metabolic model of an organism or community that the file does not name: 54 reactions and 54 genes.

- atp + nad <=> adp + nadp in the cytoplasm. ppnK, encoded by ppnK.
- h2o + ncam <=> h + nh3 + nac in the cytoplasm. r3_5_1_19, encoded by r3_5_1_19.
- atp + h2o + prpp + nac => h + adp + pi + ppi + nicrnt in the cytoplasm. r2_4_2_11, encoded by r2_4_2_11.
- atp + nicrnt => ppi + dnad in the cytoplasm. r2_7_7_18, encoded by r2_7_7_18.
- atp + nh3 + dnad => nad + amp + ppi in the cytoplasm. nadE, encoded by nadE.
- atp + h2o + gln-L + dnad => nad + amp + glu-L + ppi in the cytoplasm. r6_3_5_1, encoded by r6_3_5_1.
- gln-L + chor <=> glu-L + 4adcho in the cytoplasm. r6_3_5_8, encoded by r6_3_5_8.
- 4adcho <=> pyr + 4abz in the cytoplasm. r4_1_3_58, encoded by r4_1_3_58.
- 4abz + 6hmhptpp => h + ppi + dhpt in the cytoplasm. sulI, encoded by sulI.
- atp + glu-L + dhpt => adp + pi + dhf in the cytoplasm. folC, encoded by folC.
- h + nadph + dhf <=> nadp + thf in the cytoplasm. folA, encoded by folA.
- atp + glu-L + trnaglu => amp + ppi + glutrna in the cytoplasm. NCgl0233_NCgl1244, encoded by NCgl0233_NCgl1244.
- h + nadph + glutrna => nadp + trnaglu + glu1sa in the cytoplasm. hemA, encoded by hemA.
- glu1sa => 5aop in the cytoplasm. hemL, encoded by hemL.
- 2 5aop <=> h + 2 h2o + ppbng in the cytoplasm. hemB, encoded by hemB.
- h2o + 4 ppbng => 4 nh3 + hmbil in the cytoplasm. hemC, encoded by hemC.
- hmbil => h2o + uppg3 in the cytoplasm. hemD, encoded by hemD.
- 4 h + uppg3 => 4 co2 + cpppg3 in the cytoplasm. hemE, encoded by hemE.
- 2 h + o2 + cpppg3 => 2 h2o + 2 co2 + pppg9 in the cytoplasm. hemN, encoded by hemN.
- 1.5 o2 + pppg9 => 3 h2o + ppp9 in the cytoplasm. hemG, encoded by hemG.
- ppp9 + fe2 => 2 h + pheme in the cytoplasm. hemH, encoded by hemH.
- h2o + pheme + frdp => ppi + hemeO in the cytoplasm. ctaB, encoded by ctaB.
- h2o + mlthf + 3mob => thf + 2dhp in the cytoplasm. panB, encoded by panB.
- h + nadph + 2dhp => nadp + pant-R in the cytoplasm. panE, encoded by panE.
- atp + pant-R + ala-B => amp + ppi + pnto-R in the cytoplasm. panC, encoded by panC.
- atp + pnto-R => adp + 4ppan in the cytoplasm. coaA, encoded by coaA.
- ctp + cys-L + 4ppan <=> cmp + ppi + 4ppcys in the cytoplasm. Phosphopantothenate-cysteine ligase (EC 6.3.2.5), encoded by PPNCL2.
- 4ppcys <=> co2 + pan4p in the cytoplasm. Phosphopantothenoylcysteine decarboxylase (EC 4.1.1.36), encoded by PPCDC.
- atp + pan4p => ppi + dpcoa in the cytoplasm. coaD, encoded by coaD.
- atp + dpcoa => adp + coa in the cytoplasm. coaE, encoded by coaE.
- asp-L => co2 + ala-B in the cytoplasm. panD, encoded by panD.
- 3 h2o + gtp => for + ppi + 25drapp in the cytoplasm. ribA, encoded by ribA.
- h2o + 25drapp <=> nh3 + 5apru in the cytoplasm. ribG, encoded by ribG.
- h + nadph + 5apru => nadp + 5aprbu in the cytoplasm. NCgl1535, encoded by NCgl1535.
- h2o + 5aprbu <=> 3 h + pi + 4r5au in the cytoplasm. ribH, encoded by ribH.
- db4p + 4r5au <=> 7 h + pi + o2 + dmlz in the cytoplasm. rib_2, encoded by rib_2.
- 2 dmlz => 4r5au + ribflv in the cytoplasm. rib_3, encoded by rib_3.
- atp + ribflv => adp + fmn in the cytoplasm. ribF, encoded by ribF.
- atp + fmn <=> ppi + fad in the cytoplasm. rib_4, encoded by rib_4.
- ru5p-D <=> for + db4p in the cytoplasm. rib_1, encoded by rib_1.
- h2o + gtp => for + ahdt in the cytoplasm. folE, encoded by folE.
- h2o + ahdt <=> ppi + dhpmp in the cytoplasm. phoB, encoded by phoB.
- h2o + dhpmp <=> 3 h + pi + dhnpt in the cytoplasm. folX, encoded by folX.
- atp + dhnpt => amp + 6hmhpt in the cytoplasm. folK, encoded by folK.
- chor => ichor in the cytoplasm. menF, encoded by menF.
- akg + ichor => pyr + co2 + 2shchc in the cytoplasm. menD, encoded by menD.
- 2shchc => h2o + sucbz in the cytoplasm. menC, encoded by menC.
- atp + coa + sucbz => amp + ppi + sbzcoa in the cytoplasm. menE, encoded by menE.
- sbzcoa => coa + dhna in the cytoplasm. menB, encoded by menB.
- dhna => h + co2 + 2dmmq8 in the cytoplasm. menA, encoded by menA.
- amet + 2dmmq8 => h + q8 + ahcys in the cytoplasm. menG, encoded by menG.
- coa => h + ACP + pap in the cytoplasm. acpS, encoded by acpS.
- atp + co2 + dann <=> 3 h + adp + pi + dtbt in the cytoplasm. bioD, encoded by bioD.
- so3 + dtbt <=> btn in the cytoplasm. bioB, encoded by bioB.

Subsystem: Cofactor and Prosthetic Group Biosynthesis